CP008896 (sDiegoMart/coralme), a genome-scale metabolic model of an organism or community that the file does not name: subsystems with one or two reactions
The model file names no subsystems; reactions are grouped by the subsystem or pathway that their identifiers have in BiGG, VMH, KEGG or MetaCyc, so a group may be only a fragment of its pathway.

- ATP + 2 H+ + 2-Dehydro-D-gluconate → ADP + 6-Phospho-2-dehydro-D-gluconate in the cytosol. Dehydrogluconokinase (EC 2.7.1.13, 2.7.1.45), encoded by G_PA14_35340 [HZ99_04025].
- NADPH + 6-Phospho-2-dehydro-D-gluconate ⇌ 2 H+ + NADP+ + 6-Phospho-D-gluconate in the cytosol. Phosphogluconate 2 dehydrogenase (EC 1.1.1.43), encoded by G_PA14_35320 [HZ99_04035].
Subsystem: Glycolysis

- CO2 + 5-amino-1-(5-phospho-D-ribosyl)imidazole ⇌ H+ + 5-amino-1-(5-phospho-D-ribosyl)imidazole-4-carboxylate in the cytosol. Phosphoribosylaminoimidazole carboxylase (EC 4.1.1.21, 5.4.99.18, 6.3.4.18), encoded by G_PA14_71600 [HZ99_17175] and G_PA14_71620 [HZ99_17180].
Subsystem: IMP Biosynthesis

- H+ + NADPH + Methylglyoxal → NADP+ + Acetol in the cytosol. Aldose reductase (methylglyoxal) (EC 1.1.1.-, 1.1.1.346), encoded by G_PA14_09980 [HZ99_00315].
- H2O + (R)-S-Lactoylglutathione → H+ + D-Lactate + Reduced glutathione in the cytosol. Hydroxyacylglutathione hydrolase (EC 3.1.2.6), encoded by G_PA14_41080 [HZ99_04370].
Subsystem: Methylglyoxal Metabolism

- Pyruvate + Beta-Alanine ⇌ Malonate semialdehyde + L-Alanine in the cytosol. B alanine pyruvate aminotransferase (EC 2.6.1.18), encoded by G_PA14_01620 [HZ99_21395].
Subsystem: beta-Alanine metabolism

- Adenosine 5'-phosphosulfate + Reduced thioredoxin → 2 H+ + AMP + Sulfite + Oxidized thioredoxin in the cytosol. Adenosine 5'-phosphosulfate reductase; (EC 1.8.4.10, 1.8.4.8), encoded by G_PA14_41840 [HZ99_08695] and G_PA14_69200 [HZ99_16545].
- O2 + Reduced FMN + Taurine → H2O + H+ + Sulfite + FMN + Aminoacetaldehyde in the cytosol. FMNH2 dependent monooxygenase (EC 1.14.14.5), encoded by G_PA14_19560 [HZ99_16335].
Subsystem: Sulfur metabolism

- ATP + Ammonium + UTP → ADP + Phosphate + 2 H+ + CTP in the cytosol. CTP synthase  NH3 (EC 6.3.4.2), encoded by G_PA14_17290 [HZ99_24235].
Subsystem: Nucleotide Metabolism

- H2O + H+ + CTP → Ammonium + UTP in the cytosol. DCTP deaminase (EC 3.5.4.13), encoded by G_PA14_19090 [HZ99_24310].
Subsystem: Pyrimidine metabolism

- Dihydroneopterin → Glycolaldehyde + 2 Amino 4 hydroxy 6 hydroxymethyl 7 8 dihydropteridine in the cytosol. Dihydroneopterin aldolase (EC 4.1.2.25), encoded by G_PA14_07590 [HZ99_14790].
- ATP + L-Glutamate + 5,6,7,8-Tetrahydrofolate ⇌ ADP + Phosphate + H+ + THF-L-glutamate in the cytosol. Tetrahydrofolate:L-glutamate gamma-ligase (ADP-forming) (EC 6.3.2.12, 6.3.2.17), encoded by G_PA14_23880 [HZ99_07525].
Subsystem: Folate biosynthesis

- 3 H2O + GTP → 2 H+ + Diphosphate + Formate + 2 5 Diamino 6 hydroxy 4 5 phosphoribosylamino pyrimidine in the cytosol. GTP cyclohydrolase II (EC 3.5.4.25), encoded by G_PA14_11510 [HZ99_14130].
- H2O + H+ + 2 5 Diamino 6 hydroxy 4 5 phosphoribosylamino pyrimidine → Ammonium + 5-Amino-6-(5'-phosphoribosylamino)uracil in the cytosol. Diaminohydroxyphosphoribosylaminopyrimidine deaminase (EC 1.1.1.193, 3.5.4.26), encoded by G_PA14_11400 [HZ99_14165].
Subsystem: Riboflavin metabolism

- ATP + CoA + Tetradecanoate (n-C14:0) → AMP + Diphosphate + Tetradecanoyl-CoA (n-C14:0CoA) in the cytosol. Fatty acid  CoA ligase  tetradecanoate (EC 6.2.1.-, 6.2.1.3), encoded by G_PA14_21370 [HZ99_10210] or G_PA14_21340 [HZ99_10215] or G_PA14_31470 [HZ99_05975] or G_PA14_13110 [HZ99_12215] or G_PA14_43610 [HZ99_26360].
Subsystem: Fatty Acid Degradation

- FAD + Glycerol 3-phosphate → FADH2 + Dihydroxyacetone phosphate in the cytosol. Glycerol-3-phosphate dehydrogenase (FAD) (EC 1.1.5.3, 1.1.99.5), encoded by G_PA14_24950 [HZ99_14080] or G_PA14_17930 [HZ99_11400].
- Succinyl-CoA + Acetoacetate → Succinate + Acetoacetyl-CoA in the cytosol. 3-oxoacid CoA-transferase (Succinyl-CoA: acetoacetate) (EC 2.8.3.5), encoded by G_PA14_38660 [HZ99_06485] and G_PA14_38640 [HZ99_06490].
Subsystem: Central Metabolism

- H2O + NAD+ + D-Glyceraldehyde → 2 H+ + NADH + (R)-Glycerate in the cytosol. D-Glyceraldehyde dehydrogenase (EC 1.2.1.3, 1.2.1.-), encoded by G_PA14_11810 [HZ99_13680].
Subsystem: Glycerolipid metabolism

- H2O + Guanosine → D-Ribose + Guanine in the cytosol. Ribosylpyrimidine nucleosidase (EC 3.2.2.1, 3.2.2.8), encoded by G_PA14_01760 [HZ99_07345].
Subsystem: Purine metabolism

- Hydrogen peroxide + 2 Reduced glutathione → 2 H2O + Oxidized glutathione in the cytosol. Glutathione peridoxase (EC 1.11.1.9), encoded by G_PA14_27520 [HZ99_27490] or G_PA14_47550 [HZ99_25670] or G_PA14_53420 [HZ99_22955].
Subsystem: Glutathione metabolism

- H2O + CO2 ⇌ H+ + Bicarbonate in the cytosol. HCO3 equilibration reaction (EC 4.2.1.1), encoded by G_PA14_01240 [HZ99_18105] or G_PA14_61860 [HZ99_22510] or G_PA14_73060 [HZ99_17395].
Subsystem: Butanoate metabolism

- Hydroxymethylglutaryl CoA → Acetyl-CoA + Acetoacetate in the cytosol. Hydroxymethylglutaryl-CoA lyase (EC 4.1.3.4), encoded by G_PA14_38490 [HZ99_05970].
Subsystem: Terpenoid backbone biosynthesis

- 23 H+ + 16 NADPH + 8 Malonyl-CoA + Acetyl-CoA → 7 H2O + 9 CoA + 16 NADP+ + Octadecanoate (n-C18:0) + 8 CO2 in the cytosol. B-ketoacyl synthetase (octadecanoate) (EC 2.3.1.41, 1.1.1.100, 1.3.1.10, 1.3.1.9, 2.3.1.179, 2.3.1.180, 2.3.1.39, 4.2.1.59), encoded by G_PA14_25650 [HZ99_09140] and G_PA14_25690 [HZ99_09125] and G_PA14_25660 [HZ99_09135] and G_PA14_17190 [HZ99_24200].
Subsystem: Fatty acid synthesis

- H+ + GTP + D-Mannose 1-phosphate → Diphosphate + GDP-D-mannose in the cytosol. Mannose 1 phosphate guanylyltransferase (EC 2.7.7.13, 5.3.1.8), encoded by G_PA14_18380 [HZ99_11970].
- NAD+ + D-Mannitol ⇌ H+ + NADH + D-Fructose in the cytosol. D-Mannitol:NAD+ 2-oxidoreductase (EC 1.1.1.67), encoded by G_PA14_34360 [HZ99_03900].
Subsystem: Fructose and mannose metabolism

- NAD+ + CoA + (S)-Methylmalonate semialdehyde → NADH + CO2 + Propanoyl-CoA in the cytosol. (S)-Methylmalonate semialdehyde:NAD+ oxidoreductase (CoA-propanoylating) (EC 1.2.1.27, 1.2.1.18), encoded by G_PA14_01600 [HZ99_21400].
- H2O + 1-Aminocyclopropane-1-carboxylate → Ammonium + 2-Oxobutanoate in the cytosol. 1-Aminocyclopropane-1-carboxylate endolyase (deaminating) (EC 3.5.99.7), encoded by G_PA14_24190 [HZ99_06070].
Subsystem: Propanoate metabolism

- ATP + H2O + L-Glutamine + Deamino-NAD+ → L-Glutamate + H+ + NAD+ + AMP + Diphosphate in the cytosol. Nicotinate-mononucleotide adenylyltransferase (EC 6.3.5.1, 6.3.1.5), encoded by G_PA14_64980 [HZ99_20785].
- H2O + NMN → Phosphate + N Ribosylnicotinamide in the cytosol. Nicotinamide ribonucleotide phosphohydrolase (EC 3.1.3.-, 3.1.3.5), encoded by G_PA14_17450 [HZ99_24285] or G_PA14_68390 [HZ99_19480].
Subsystem: NAD Metabolism

- ATP + H2O → ADP + Phosphate + H+ in the cytosol. Nucleoside-triphosphatase (ATP) (EC 3.6.1.15, 3.6.1.3, 3.6.1.5, 3.6.1.8, 3.6.3.1, 3.6.3.10, 3.6.3.11, 3.6.3.12, 3.6.3.14, 3.6.3.15, 3.6.3.16, 3.6.3.17, 3.6.3.18, 3.6.3.19, 3.6.3.2, 3.6.3.20, 3.6.3.21, 3.6.3.22, 3.6.3.23, 3.6.3.24, 3.6.3.25, 3.6.3.26, 3.6.3.27, 3.6.3.28, 3.6.3.29, 3.6.3.3, 3.6.3.30, 3.6.3.31, 3.6.3.32, 3.6.3.33, 3.6.3.34, 3.6.3.35, 3.6.3.36, 3.6.3.37, 3.6.3.38, 3.6.3.39, 3.6.3.4, 3.6.3.40, 3.6.3.41, 3.6.3.42, 3.6.3.43, 3.6.3.44, 3.6.3.46, 3.6.3.47, 3.6.3.48, 3.6.3.49, 3.6.3.5, 3.6.3.50, 3.6.3.51, 3.6.3.52, 3.6.3.53, 3.6.3.54, 3.6.3.6, 3.6.3.7, 3.6.3.8, 3.6.3.9, 3.6.4.1, 3.6.4.10, 3.6.4.11, 3.6.4.12, 3.6.4.13, 3.6.4.2, 3.6.4.3, 3.6.4.4, 3.6.4.5, 3.6.4.6, 3.6.4.7, 3.6.4.8, 3.6.4.9, 3.6.1.-), encoded by G_PA14_65420 [HZ99_20615].
- ATP + H2O → ADP + Phosphate + H+ in the cytosol. ATP maintenance requirement (EC 3.6.4.13, 3.6.3.44, 3.6.4.12, 3.6.3.43, 3.6.4.11, 3.6.3.42, 3.6.4.10, 3.6.3.49, 3.6.3.48, 3.6.3.47, 3.6.3.46, 3.6.3.52, 3.6.3.51, 3.6.3.50, 3.6.3.12, 3.6.4.1, 3.6.3.11, 3.6.4.2, 3.6.3.10, 3.6.3.54, 3.6.4.3, 3.6.3.53, 3.6.4.4, 3.6.3.16, 3.6.4.5, 3.6.3.15, 3.6.4.6, 3.6.3.14, 3.6.4.7, 3.6.4.8, 3.6.4.9, 3.6.3.19, 3.6.3.18, 3.6.3.17, 3.6.3.23, 3.6.3.22, 3.6.3.21, 3.6.3.20, 3.6.3.27, 3.6.3.26, 3.6.3.25, 3.6.3.24, 3.6.3.29, 3.6.3.28, 3.6.3.30, 3.6.3.2, 3.6.3.34, 3.6.1.5, 3.6.3.3, 3.6.3.33, 3.6.3.32, 3.6.3.4, 3.6.3.31, 3.6.3.5, 3.6.1.8, 3.6.3.38, 3.6.3.6, 3.6.3.37, 3.6.3.7, 3.6.3.36, 3.6.3.8, 3.6.3.35, 3.6.3.9, 3.6.1.15, 3.6.3.39, 3.6.3.41, 3.6.3.40, 3.6.1.3, 3.6.3.1), no gene assigned.
Subsystem: Biomass and maintenance functions

- Reduced thioredoxin + Nitrate → H2O + Oxidized thioredoxin + Nitrite in the cytosol. NTRARz (EC 1.11.1.15), encoded by G_PA14_18690 [HZ99_11345].
Subsystem: Nitrite metabolism

- L-Glutamate + N2-Acetyl-L-ornithine ⇌ N-Acetyl-L-glutamate + Ornithine in the cytosol. Ornithine transacetylase (EC 2.3.1.35, 2.3.1.1), encoded by G_PA14_57210 [HZ99_10705].
Subsystem: Amino Acid Metabolism

- CoA + S-Acetyldihydrolipoamide ⇌ Acetyl-CoA + Dihydrolipoamide in the cytosol. Pyruvate dehydrogenase (dihydrolipoamide) reversible (EC 2.3.1.12, 2.3.1.168), encoded by G_PA14_66310 [HZ99_20400].
Subsystem: Gluconeogenesis

- ATP + Diphosphate → ADP + Inorganic triphosphate in the cytosol. PPK2r (EC 2.7.4.1), encoded by G_PA14_19410 [HZ99_26980] or G_PA14_69230 [HZ99_16580].
- ATP + Phosphate → ADP + Diphosphate in the cytosol. PPKr (EC 2.7.4.1), encoded by G_PA14_69230 [HZ99_16580].
Subsystem: Respiration

- O2 + Pyridoxine → Hydrogen peroxide + Pyridoxal in the cytosol. Pyridoxine oxidase (EC 1.1.3.12, 1.4.3.5), encoded by G_PA14_50800 [HZ99_24390].
Subsystem: Vitamin B6 metabolism

- 2 Hydrogen peroxide + Pyridoxamine → 2 H2O + Ammonium + 0.5 O2 + Pyridoxal in the cytosol. Pyridoxal oxidase (EC 1.4.3.5), encoded by G_PA14_50800 [HZ99_24390].
Subsystem: Pyridoxine Metabolism

- ATP + H+ + Sulfate → Diphosphate + Adenosine 5'-phosphosulfate in the cytosol. Sulfate adenylyltransferase (EC 2.7.7.4, 2.7.1.25), encoded by G_PA14_57710 [HZ99_22925] and G_PA14_57720 [HZ99_22920].
Subsystem: Nucleotides

- L-Threonine → Acetaldehyde + Glycine in the cytosol. THRAi (EC 4.1.2.5), encoded by G_PA14_52610 [HZ99_09875] or G_PA14_71440 [HZ99_15395].
Subsystem: Glycine, serine, alanine, and threonine metabolism

- H2O + 2 H+ + Urea → 2 Ammonium + CO2 in the cytosol. Urease (EC 3.5.1.5), encoded by G_PA14_64350 [HZ99_20960] and G_PA14_64370 [HZ99_20945] and G_PA14_64390 [HZ99_20940] and G_PA14_64335 [HZ99_20965] and G_PA14_64650 [HZ99_20865] and G_PA14_64660 [HZ99_20860] and G_PA14_64670 [HZ99_20855] and G_PA14_64680 [HZ99_20850].
Subsystem: UREA CYCLE

- ATP [cytosol] + H2O [cytosol] + Urea [periplasm] → ADP [cytosol] + Phosphate [cytosol] + H+ [cytosol] + Urea [cytosol]. Urea transport via ABC system (periplasm), encoded by G_PA14_64270 [HZ99_20990] and G_PA14_64280 [HZ99_20985] and G_PA14_64290 [HZ99_20980] and G_PA14_64300 [HZ99_20975] and G_PA14_64310 [HZ99_20970].
Subsystem: Transport, ABC system

- CoA + 3-Oxoadipyl-CoA → Succinyl-CoA + Acetyl-CoA in the cytosol. 3-oxoadipyl-CoA thiolase (EC 2.3.1.16, 2.3.1.174), encoded by G_PA14_02790 [HZ99_24560].
Subsystem: Benzoate degradation

- 2 H+ + 2 Superoxide anion → O2 + Hydrogen peroxide in the periplasm. Superoxide dismutase (EC 1.15.1.1), encoded by G_PA14_56780 [HZ99_10325] or G_PA14_58000 [HZ99_12430].
Subsystem: superoxide radicals degradation

- H+ + Precorrin 8 → Hydrogenobyrinate in the cytosol. Precorrin-8X methylmutase (EC 5.4.99.61, 5.4.99.60), encoded by G_PA14_26500 [HZ99_21055].
- H2O + S-Adenosyl-L-methionine + Precorrin 5 → H+ + S-Adenosyl-L-homocysteine + Acetate + Precorrin 6A in the cytosol. Precorrin 5 <=> Precorrin 6X (EC 2.1.1.152), no gene assigned.
Subsystem: Cofactor biosynthesis: Vitamin B12

- Thiosulfate + HCN → H+ + Sulfite + Thiocyanate in the cytosol. Cyanide sulfurtransferase (EC 2.8.1.1, 2.8.1.2), encoded by G_PA14_07690 [HZ99_14760] or G_PA14_65480 [HZ99_20595] or G_PA14_47500 [HZ99_16025].
Subsystem: Sulfite metabolism

- H2O + 2 NAD+ + GDP-D-mannose → 3 H+ + 2 NADH + GDP D mannuronate in the cytosol. GDP mannose 6 dehydrogenase (EC 1.1.1.132), encoded by G_PA14_18580 [HZ99_11915].
Subsystem: Alginate biosynthesis

- 2 Hydrogen peroxide → 2 H2O + O2 in the cytosol. Catalase (EC 1.11.1.21, 1.11.1.6), encoded by G_PA14_09150 [HZ99_03495] or G_PA14_61040 [HZ99_13110].
Subsystem: ROS Detoxification

- NAD+ + CoA + Malonate semialdehyde → NADH + CO2 + Acetyl-CoA in the cytosol. Methylmalonate-semialdehyde dehydrogenase (malonic semialdehyde) (EC 1.2.1.-, 1.2.1.18, 1.2.1.27), encoded by G_PA14_01600 [HZ99_21400].
Subsystem: Inositol Metabolism

- GTP + Adenosyl-cobinamide phosphate → H+ + Diphosphate + Adenosine-GDP-cobinamide in the cytosol. ACBIPGT_2 (EC 2.7.1.156, 2.7.7.62), encoded by G_PA14_47680 [HZ99_25635].
Subsystem: Vitamin B12 and protoheme metabolism

- H+ + Nonaprenyl-4-hydroxybenzoate ⇌ CO2 + 2-nonaprenylphenol in the cytosol. Phenylacrylic acid decarboxylase (EC 4.1.1.98), encoded by G_PA14_69150 [HZ99_16535] and G_PA14_11860 [HZ99_13660].
Subsystem: ubiquinol-9 biosynthesis (prokaryotic)

- NAD+ + (R)-3-Hydroxybutanoate ⇌ H+ + NADH + Acetoacetate in the cytosol. (R)-3-Hydroxybutanoate:NAD+ oxidoreductase (EC 1.1.1.30), encoded by G_PA14_38590 [HZ99_05195].
Subsystem: Synthesis and degradation of ketone bodies

- H2O + N-Formyl-L-methionine ⇌ Formate + L-Methionine in the cytosol. N-Formyl-L-methionine amidohydrolase (EC 3.5.1.88), encoded by G_PA14_49870 [HZ99_10190].
Subsystem: Cysteine and methionine metabolism

- ATP + H2O + Selenide ⇌ Phosphate + AMP + Selenophosphate in the cytosol. ATP:selenide, water phosphotransferase (EC 2.7.9.3), encoded by G_PA14_43280 [HZ99_06545].
Subsystem: Selenocompound metabolism

- Pyruvate + 2-Aminoethylphosphonate → L-Alanine + Phosphonoacetaldehyde in the cytosol. 2 aminoethylphosphonate pyruvate transaminase (EC 2.6.1.37), encoded by G_PA14_47300 [HZ99_06055].
- H2O + Phosphonoacetaldehyde → Phosphate + Acetaldehyde in the cytosol. Phosphonoacetaldehyde hydrolase (EC 3.11.1.1), encoded by G_PA14_47280 [HZ99_06060].
Subsystem: aminophosphonate metabolism

- 4 H+ + Pyruvate + Thiamine diphosphate → CO2 + Hydroxy ethyl Thiamin diphosphate in the cytosol. Acetolactate synthase (EC 2.2.1.6, 1.2.4.1), encoded by G_PA14_66290 [HZ99_20405].
Subsystem: Energy Production and Conversion

- Thiamin monophosphate [extracellular space] ⇌ Thiamin monophosphate [cytosol]. THMMPtex, no gene assigned.
Subsystem: Transport, periplasmatic

- ATP + H+ + NMN ⇌ NAD+ + Diphosphate in the cytosol. NMNATr (EC 2.7.7.18), encoded by G_PA14_12020 [HZ99_13600].
Subsystem: Nicotinate and nicotinamide metabolism

- UDP-N-acetyl-D-glucosamine → H2O + UDP 2 acetamido 2 6 dideoxy D xylo 4 hexulose in the cytosol. UDP D GlcNAc 4 6 dehydratase, encoded by G_PA14_23470 [HZ99_27180].
Subsystem: Cell Envelope Biosynthesis, O antigen Biosynthesis

- ATP + H+ + Biotin → Diphosphate + Biotinyl 5 AMP in the cytosol. Biotin acetyl CoA carboxylase ligase (EC 6.2.1.11, 6.3.4.10, 6.3.4.11, 6.3.4.15, 6.3.4.9), encoded by G_PA14_08620 [HZ99_14535].
Subsystem: Biotin metabolism

- (R)-3-Hydroxydecanoyl-[acyl-carrier protein] + UDP-N-acetyl-D-glucosamine ⇌ Acyl carrier protein + PA_u3aga in the cytosol. UDP N acetylglucosamine acyltransferase  hydroxydecanoyl (EC 2.3.1.129), encoded by G_PA14_25670 [HZ99_09130] and G_PA14_17210 [HZ99_24205].
Subsystem: Cell Envelope Biosynthesis, Lipid A Biosynthesis

- H+ [periplasm] + Arsenite [cytosol] → H+ [cytosol] + Arsenite [periplasm]. Arsenite transporter via proton antiport  periplasm, encoded by G_PA14_35110 [HZ99_02180].
Subsystem: Heavy Metal Tolerance

- O2 + L-Phenylalanine + Tetrahydromonapterin → H2O + L-Tyrosine + Dihydromonapterin in the cytosol. L Phenylalanine tetrahydrobiopterinoxygen oxidoreductase  Tetrahydromonapterin (EC 1.14.16.1, 4.2.1.96), encoded by G_PA14_52990 [HZ99_25770] and G_PA14_53000 [HZ99_25765].
Subsystem: Aromatic Compounds Degradation, Homogentisate pathway

- H2O + CELB → 2 D-Glucose in the cytosol. 1,4-beta-D-Glucan glucohydrolase (EC 3.2.1.21), encoded by G_PA14_42230 [HZ99_24725].
Subsystem: Starch and sucrose metabolism

- H2O + NAD+ + Formaldehyde → 2 H+ + NADH + Formate in the cytosol. Aldehyde dehydrogenase  formaldehyde  NAD (EC 1.2.1.46), encoded by G_PA14_71560 [HZ99_15355].
Subsystem: Redox Metabolism

- UDP-N-acetyl-D-glucosamine ⇌ UDP-N-acetyl-D-galactosamine in the cytosol. UDP-N-acetyl-D-glucosamine 4-epimerase (EC 5.1.3.2, 5.1.3.7), encoded by G_PA14_23470 [HZ99_27180].
Subsystem: Amino sugar and nucleotide sugar metabolism

- H2O + Acyl carrier protein → H+ + Pantetheine 4'-phosphate + Apoprotein in the cytosol. [acyl-carrier-protein] phosphodiesterase (EC 3.1.4.14), encoded by G_PA14_56600 [HZ99_24640].
Subsystem: Vitamins & Cofactor Biosynthesis

- O2 + H+ + NADH + Toluene → H2O + NAD+ + Benzyl alcohol in the cytosol. Toluene monooxygenase  pWW0 (EC 1.14.13, 1.14.13.), encoded by pWW0_130 and pWW0_129.
Subsystem: Aromatic Compounds Degradation, Toluene Pathway